Lactobacillus agilis strain La3 (Tjmoutinho/Lactobacillus): Propanoate metabolism
Organism: Ligilactobacillus agilis
8 reactions and 10 genes.
The model file names no subsystems; reactions are grouped by the subsystem or pathway that their identifiers have in BiGG, VMH, KEGG or MetaCyc, so a group may be only a fragment of its pathway.

1. (S)-2-Methyl-3-oxopropanoyl-CoA:pyruvate carboxyltransferase (rxn00678_c), EC 2.1.3.1
   Pyruvate + D-methylmalonyl-CoA ⇌ Oxaloacetate + Propionyl-CoA  (cytosol)
   Genes: 1601_._9_._peg_._729

2. Malonyl-CoA:pyruvate carboxytransferase (rxn00258_c), EC 2.1.3.1
   Pyruvate + Malonyl-CoA ⇌ Acetyl-CoA + Oxaloacetate  (cytosol)
   Genes: 1601_._9_._peg_._729

3. propanoyl-CoA:formate C-propanoyltransferase (rxn04794_c), EC 2.3.1.-, 2.3.1.54
   CoA + 2-Oxobutyrate ⇌ Formate + Propionyl-CoA  (cytosol)
   Genes: 1601_._9_._peg_._255

4. propanoyl-CoA:phosphate propanoyltransferase (rxn00670_c), EC 2.3.1.-, 2.3.1.222, 2.3.1.8
   Phosphate + Propionyl-CoA ⇌ CoA + Propionyl phosphate  (cytosol)
   Genes: 1601_._9_._peg_._200

5. ATP:propanoate phosphotransferase (rxn00985_c), EC 2.7.2.1, 2.7.2.15
   ATP + Propionate ⇌ ADP + Propionyl phosphate  (cytosol)
   Genes: 1601_._9_._peg_._1579 or 1601_._9_._peg_._1862 or 1601_._9_._peg_._412

6. 3-oxopropanoate:NADP+ oxidoreductase (CoA-malonylating) (rxn00532_c), EC 1.2.1.-, 1.2.1.18, 1.2.1.75
   NADP + CoA + 3-Oxopropanoate ⇌ NADPH + H+ + Malonyl-CoA  (cytosol)
   Genes: 1601_._9_._peg_._1112

7. (S)-Methylmalonyl-CoA hydrolase (rxn01995_c), EC 3.1.2.17
   H2O + D-methylmalonyl-CoA ⇌ CoA + H+ + Methylmalonate  (cytosol)
   Genes: 1601_._9_._peg_._1950

8. 2-Hydroxybutyrate:NAD+ oxidoreductase (rxn00741_c), EC 1.1.1.27
   NAD + 2-Hydroxybutyrate ⇌ NADH + H+ + 2-Oxobutyrate  (cytosol)
   Genes: 1601_._9_._peg_._1514 or 1601_._9_._peg_._33